Cardiolipin Biosynthesis CL(14:0/22:5(7Z,10Z,13Z,16Z,19Z)/18:2(9Z,12Z)/18:4(6Z,9Z,12Z,15Z)) (SMP0661730)

Organism: Rattus norvegicus
Category: Metabolite Pathway / Metabolic

Description
Cardiolipin (CL) is an important component of the inner mitochondrial membrane where it constitutes about 20% of the total lipid composition. It is essential for the optimal function of numerous enzymes that are involved in mitochondrial energy metabolism (Wikipedia). Cardiolipin biosynthesis occurs mainly in the mitochondria, but there also exists an alternative synthesis route for CDP-diacylglycerol that takes place in the endoplasmic reticulum. This second route may supplement this pathway. All membrane-localized enzymes are coloured dark green in the image. First, dihydroxyacetone phosphate (or glycerone phosphate) from glycolysis is used by the cytosolic enzyme glycerol-3-phosphate dehydrogenase [NAD(+)] to synthesize sn-glycerol 3-phosphate. Second, the mitochondrial outer membrane enzyme glycerol-3-phosphate acyltransferase esterifies an acyl-group to the sn-1 position of sn-glycerol 3-phosphate to form 1-acyl-sn-glycerol 3-phosphate (lysophosphatidic acid or LPA). Third, the enzyme 1-acyl-sn-glycerol-3-phosphate acyltransferase converts LPA into phosphatidic acid (PA or 1,2-diacyl-sn-glycerol 3-phosphate) by esterifying an acyl-group to the sn-2 position of the glycerol backbone. PA is then transferred to the inner mitochondrial membrane to continue cardiolipin synthesis. Fourth, magnesium-dependent phosphatidate cytidylyltransferase catalyzes the conversion of PA into CDP-diacylglycerol. Fifth, CDP-diacylglycerol--glycerol-3-phosphate 3-phosphatidyltransferase synthesizes phosphatidylglycerophosphate (PGP). Sixth, phosphatidylglycerophosphatase and protein-tyrosine phosphatase dephosphorylates PGP to form phosphatidylglycerol (PG). Last, cardiolipin synthase catalyzes the synthesis of cardiolipin by transferring a phosphatidyl group from a second CDP-diacylglycerol to PG. It requires a divalent metal cation cofactor.

References
PMID 15057822, PMID 22673903, PMID 15489334, PMID 15632090